glycogen biosynthesis III (from alpha-maltose 1-phosphate) in an organism or community that the file does not name
Subsystem of UTI89 (PaulineGHG/aucomana), a genome-scale metabolic model of an organism or community that the file does not name. It holds 4 reactions and 5 genes.

1. phosphoglucomutase
   α-D-glucopyranose 1-phosphate <=> D-glucopyranose 6-phosphate  (cytosol)
   Genes: (UTI89_C0693) or (UTI89_C3608)

2. trehalose-6-phosphate synthase
   ADP-α-D-glucose + D-glucopyranose 6-phosphate => H+ + α,α-trehalose 6-phosphate + ADP  (cytosol)
   Genes: UTI89_C2097

3. trehalose phosphatase
   α,α-trehalose 6-phosphate + H2O => α,α-trehalose + phosphate  (cytosol)
   Genes: UTI89_C2098

4. 1,4-alpha-glucan branching enzyme
   a (1→4)-α-D-glucan => a GlgE-glycogen  (cytosol)
   Genes: UTI89_C3941